Streptomycin biosynthesis in Desulfovibrio desulfuricans (strain ATCC 27774 / DSM 6949)
Subsystem of Path2Models BMID000000140713, a genome-scale metabolic model of Desulfovibrio desulfuricans (strain ATCC 27774 / DSM 6949). It holds 7 reactions and 9 genes.
The model assigns no subsystems; reactions are grouped by the KEGG pathway of their KEGG reaction, so a group may be only a fragment of its pathway. Arrows are two-way because the pipeline did not curate directions.

reaction | equation | compartment | EC | gene rule | PMID
ATP:D-glucose 6-phosphotransferase | H(+) + beta-D-glucose 6-phosphate(2-) + ADP <=> ATP + D-glucopyranose | intracellular | 2.7.1.1, 2.7.1.2 | Ddes_1390 | -
1D-myo-Inositol 3-phosphate phosphohydrolase | H2O + 1D-myo-inositol 3-phosphate(2-) <=> myo-inositol + phosphate | intracellular | 3.1.3.25 | Ddes_1173 | -
dTDP-6-deoxy-L-talose:NADP+ 4-oxidoreductase | H(+) + dTDP-4-dehydro-6-deoxy-L-mannose(2-) + NADPH <=> NADP(+) + dTDP-6-deoxy-beta-L-mannose | intracellular | 1.1.1.133, 1.1.1.134 | Ddes_1128 | -
dTDP-4-dehydro-6-deoxy-D-glucose 3,5-epimerase | dTDP-4-dehydro-6-deoxy-L-mannose(2-) <=> dTDP-4-dehydro-6-deoxy-alpha-D-glucose | intracellular | 5.1.3.13 | Ddes_0542 or Ddes_0875 | -
dTDPglucose 4,6-hydro-lyase | H2O + dTDP-4-dehydro-6-deoxy-alpha-D-glucose <=> dTDP-alpha-D-glucose | intracellular | 4.2.1.46 | Ddes_0540 or Ddes_0779 | -
dTTP:alpha-D-glucose-1-phosphate thymidylyltransferase | H(+) + diphosphate(3-) + dTDP-alpha-D-glucose <=> H(+) + dTTP(3-) + alpha-D-glucose 1-phosphate(2-) | intracellular | 2.7.7.24, 2.7.7.33 | Ddes_0541 | -
alpha-D-Glucose 1-phosphate 1,6-phosphomutase | beta-D-glucose 6-phosphate(2-) <=> alpha-D-glucose 1-phosphate(2-) | intracellular | 5.4.2.2, 5.4.2.5 | Ddes_1209 | -

Genes: Ddes_1390, Ddes_1173, Ddes_1128, Ddes_0542, Ddes_0875, Ddes_0540, Ddes_0779, Ddes_0541, Ddes_1209